One subsystem of AGORA2 Yersinia enterocolitica subsp palearctica YE 150, a genome-scale metabolic model of Yersinia enterocolitica subsp palearctica YE 150, version 2.01: 339 reactions (part 2 of 2).

168. Glycyl-L-proline transport via ABC system, periplasmatic
   ATP [cytosol] + Glycylproline [periplasm] + H2O [cytosol] => ADP [cytosol] + Glycylproline [cytosol] + H+ [cytosol] + phosphate [cytosol]

169. Glycyl-L-tyrosine diffusion extracellular to periplasm
   Glycyl-L-tyrosine [extracellular space] <=> Glycyl-L-tyrosine [periplasm]

170. Glycyl-L-tyrosine transport via ABC system, periplasmatic
   ATP [cytosol] + Glycyl-L-tyrosine [periplasm] + H2O [cytosol] => ADP [cytosol] + Glycyl-L-tyrosine [cytosol] + H+ [cytosol] + phosphate [cytosol]

171. Glycine diffusion extracellular to periplasm
   Glycine [extracellular space] <=> Glycine [periplasm]

172. Glycine Reversible Transport via Proton Symport, periplasmatic
   Glycine [periplasm] + H+ [periplasm] <=> Glycine [cytosol] + H+ [cytosol]

173. Water diffusion extracellular to periplasm
   H2O [extracellular space] <=> H2O [periplasm]

174. H2O Transport via Diffusion, periplasmatic
   H2O [periplasm] <=> H2O [cytosol]

175. Hexadecanoate (n-C16:0) diffusion extracellular to periplasm
   Hexadecanoate (n-C16:0) [extracellular space] <=> Hexadecanoate (n-C16:0) [periplasm]

176. Hexadecanoate transport via proton symport, periplasmatic
   H+ [periplasm] + Hexadecanoate (n-C16:0) [periplasm] => H+ [cytosol] + Hexadecanoate (n-C16:0) [cytosol]

177. Mercury (Hg+2) ABC transporter, periplasmatic
   ATP [cytosol] + H2O [cytosol] + Hg2+ [cytosol] => ADP [cytosol] + H+ [cytosol] + Hg2+ [periplasm] + phosphate [cytosol]

178. Hg2+ diffusion extracellular to periplasm
   Hg2+ [extracellular space] <=> Hg2+ [periplasm]

179. L-histidine diffusion extracellular to periplasm
   L-histidine [extracellular space] <=> L-histidine [periplasm]

180. Transport of L-Histidine by Y+ Transporter, periplasmatic
   L-histidine [cytosol] <=> L-histidine [periplasm]

181. L-histidine transport via ABC system, periplasmatic, EC 3.6.3.21
   ATP [cytosol] + H2O [cytosol] + L-histidine [periplasm] => ADP [cytosol] + H+ [cytosol] + L-histidine [cytosol] + phosphate [cytosol]

182. Hypoxanthine diffusion extracellular to periplasm
   Hypoxanthine [extracellular space] <=> Hypoxanthine [periplasm]

183. Hypoxanthine Transport, periplasmatic
   Hypoxanthine [periplasm] <=> Hypoxanthine [cytosol]

184. proton diffusion extracellular to periplasm
   H+ [extracellular space] <=> H+ [periplasm]

185. L-isoleucine diffusion extracellular to periplasm
   L-isoleucine [extracellular space] <=> L-isoleucine [periplasm]

186. L-isoleucine transport via ABC system, periplasmatic
   ATP [cytosol] + H2O [cytosol] + L-isoleucine [periplasm] => ADP [cytosol] + H+ [cytosol] + L-isoleucine [cytosol] + phosphate [cytosol]

187. L-isoleucine reversible transport via proton symport, periplasmatic
   H+ [periplasm] + L-isoleucine [periplasm] <=> H+ [cytosol] + L-isoleucine [cytosol]

188. Transport of L-Isoleucine  via Sodium Symport, periplasmatic
   L-isoleucine [periplasm] + Sodium [periplasm] => L-isoleucine [cytosol] + Sodium [cytosol]

189. Kestopentaose (4 fru, 1 glc inulin-type fructo-oligosaccharide) diffusion extracellular to periplasm
   Kestopentaose (4 fru, 1 glc inulin-type fructo-oligosaccharide) [extracellular space] <=> Kestopentaose (4 fru, 1 glc inulin-type fructo-oligosaccharide) [periplasm]

190. Kestotetraose (3 fru, 1 glc inulin-type fructo-oligosaccharide) diffusion extracellular to periplasm
   Kestotetraose (3 fru, 1 glc inulin-type fructo-oligosaccharide) [extracellular space] <=> Kestotetraose (3 fru, 1 glc inulin-type fructo-oligosaccharide) [periplasm]

191. Kestose (2 fru, 1 glc inulin-type fructo-oligosaccharide) diffusion extracellular to periplasm
   Kestose (2 fru, 1 glc inulin-type fructo-oligosaccharide) [extracellular space] <=> Kestose (2 fru, 1 glc inulin-type fructo-oligosaccharide) [periplasm]

192. Lactulose diffusion extracellular to periplasm
   Lactulose [extracellular space] <=> Lactulose [periplasm]

193. D-lactate diffusion extracellular to periplasm
   D-lactate [extracellular space] <=> D-lactate [periplasm]

194. D-Lactate Transport via Proton Symport, periplasmatic
   H+ [periplasm] + D-lactate [periplasm] <=> H+ [cytosol] + D-lactate [cytosol]

195. L-leucine diffusion extracellular to periplasm
   L-leucine [extracellular space] <=> L-leucine [periplasm]

196. L-leucine transport via ABC system, periplasmatic
   ATP [cytosol] + H2O [cytosol] + L-leucine [periplasm] => ADP [cytosol] + H+ [cytosol] + L-leucine [cytosol] + phosphate [cytosol]

197. L-leucine reversible transport via proton symport, periplasmatic
   H+ [periplasm] + L-leucine [periplasm] <=> H+ [cytosol] + L-leucine [cytosol]

198. Transport of L-Leucine via Sodium Symport, periplasmatic
   L-leucine [periplasm] + Sodium [periplasm] => L-leucine [cytosol] + Sodium [cytosol]

199. L-lysine diffusion extracellular to periplasm
   L-lysine [extracellular space] <=> L-lysine [periplasm]

200. L-lysine transport out via proton antiport (cytoplasm to extracellular), periplasmatic
   H+ [periplasm] + L-lysine [cytosol] => H+ [cytosol] + L-lysine [periplasm]

201. Glycodeoxycholic Acid diffusion extracellular to periplasm
   Glycodeoxycholic Acid [extracellular space] <=> Glycodeoxycholic Acid [periplasm]

202. Maltohexaose diffusion extracellular to periplasm
   Maltohexaose [extracellular space] <=> Maltohexaose [periplasm]

203. maltohexaose transport via ABC system, periplasmatic
   ATP [cytosol] + H2O [cytosol] + Maltohexaose [periplasm] => ADP [cytosol] + H+ [cytosol] + Maltohexaose [cytosol] + phosphate [cytosol]

204. maltotriose diffusion extracellular to periplasm
   maltotriose [extracellular space] <=> maltotriose [periplasm]

205. Maltotriose transport via ABC system, periplasmatic, EC 3.6.3
   ATP [cytosol] + H2O [cytosol] + maltotriose [periplasm] => ADP [cytosol] + H+ [cytosol] + maltotriose [cytosol] + phosphate [cytosol]

206. Maltose diffusion extracellular to periplasm
   Maltose [extracellular space] <=> Maltose [periplasm]

207. maltose transport via ABC system, periplasmatic, EC 3.6.3.19
   ATP [cytosol] + H2O [cytosol] + Maltose [periplasm] => ADP [cytosol] + H+ [cytosol] + Maltose [cytosol] + phosphate [cytosol]

208. maltose transport via PEP:Pyr PTS, periplasmatic
   Maltose [periplasm] + Phosphoenolpyruvate [cytosol] => Maltose 6-phosphate [cytosol] + Pyruvate [cytosol]

209. (S)-malate(2-) diffusion extracellular to periplasm
   L-malate [extracellular space] <=> L-malate [periplasm]

210. Malate transport via proton symport (2 H), periplasmatic
   2 H+ [periplasm] + L-malate [periplasm] => 2 H+ [cytosol] + L-malate [cytosol]

211. D-Mannose diffusion extracellular to periplasm
   D-Mannose [extracellular space] <=> D-Mannose [periplasm]

212. mannose transport via ABC transporter, periplasmatic
   ATP [cytosol] + H2O [cytosol] + D-Mannose [periplasm] => ADP [cytosol] + H+ [cytosol] + D-Mannose [cytosol] + phosphate [cytosol]

213. D-mannose transport via PEP:Pyr PTS, periplasmatic
   D-Mannose [periplasm] + Phosphoenolpyruvate [cytosol] => D-Mannose 6-phosphate [cytosol] + Pyruvate [cytosol]

214. methanol diffusion extracellular to periplasm
   methanol [extracellular space] <=> methanol [periplasm]

215. Methanol Diffusion, periplasmatic
   methanol [periplasm] <=> methanol [cytosol]

216. L-methionyl-L-alanine diffusion extracellular to periplasm
   L-methionyl-L-alanine [extracellular space] <=> L-methionyl-L-alanine [periplasm]

217. L-methionyl-L-alanine transport via ABC system, periplasmatic
   ATP [cytosol] + H2O [cytosol] + L-methionyl-L-alanine [periplasm] => ADP [cytosol] + H+ [cytosol] + L-methionyl-L-alanine [cytosol] + phosphate [cytosol]

218. L-methionine-R-sulfoxide diffusion extracellular to periplasm
   L-methionine-R-sulfoxide [extracellular space] <=> L-methionine-R-sulfoxide [periplasm]

219. L-methionine R-oxide transport via ABC system, periplasmatic
   ATP [cytosol] + H2O [cytosol] + L-methionine-R-sulfoxide [periplasm] => ADP [cytosol] + H+ [cytosol] + L-methionine-R-sulfoxide [cytosol] + phosphate [cytosol]

220. L-Methionine Sulfoxide diffusion extracellular to periplasm
   L-Methionine Sulfoxide [extracellular space] <=> L-Methionine Sulfoxide [periplasm]

221. L-methionine S-oxide transport via ABC system, periplasmatic
   ATP [cytosol] + H2O [cytosol] + L-Methionine Sulfoxide [periplasm] => ADP [cytosol] + H+ [cytosol] + L-Methionine Sulfoxide [cytosol] + phosphate [cytosol]

222. D-Methionine diffusion extracellular to periplasm
   D-Methionine [extracellular space] <=> D-Methionine [periplasm]

223. D-methionine transport via ABC system, periplasmatic
   ATP [cytosol] + H2O [cytosol] + D-Methionine [periplasm] => ADP [cytosol] + H+ [cytosol] + D-Methionine [cytosol] + phosphate [cytosol]

224. L-methionine diffusion extracellular to periplasm
   L-methionine [extracellular space] <=> L-methionine [periplasm]

225. L-methionine transport via ABC system, periplasmatic
   ATP [cytosol] + H2O [cytosol] + L-methionine [periplasm] => ADP [cytosol] + H+ [cytosol] + L-methionine [cytosol] + phosphate [cytosol]

226. magnesium diffusion extracellular to periplasm
   magnesium [extracellular space] <=> magnesium [periplasm]

227. magnesium transport via ABC system, periplasmatic
   ATP [cytosol] + H2O [cytosol] + magnesium [periplasm] => ADP [cytosol] + H+ [cytosol] + magnesium [cytosol] + phosphate [cytosol]

228. magnesium transport in/out via permease (no H+), periplasmatic
   magnesium [cytosol] <=> magnesium [periplasm]

229. Menaquinone Secretion/ Uptake (Menaquinone 8), periplasmatic
   Menaquinone 8 [cytosol] <=> Menaquinone 8 [periplasm]

230. Menaquinone 8 diffusion extracellular to periplasm
   Menaquinone 8 [extracellular space] <=> Menaquinone 8 [periplasm]

231. Mn2+ diffusion extracellular to periplasm
   Mn2+ [extracellular space] <=> Mn2+ [periplasm]

232. manganese transport via ABC system, periplasmatic
   ATP [cytosol] + H2O [cytosol] + Mn2+ [periplasm] => ADP [cytosol] + H+ [cytosol] + Mn2+ [cytosol] + phosphate [cytosol]

233. manganese transport in via proton symport, periplasmatic
   H+ [periplasm] + Mn2+ [periplasm] => H+ [cytosol] + Mn2+ [cytosol]

234. D-Mannitol diffusion extracellular to periplasm
   D-Mannitol [extracellular space] <=> D-Mannitol [periplasm]

235. mannitol transport via PEP:Pyr PTS, periplasmatic
   D-Mannitol [periplasm] + Phosphoenolpyruvate [cytosol] => D-Mannitol 1-phosphate [cytosol] + Pyruvate [cytosol]

236. Sodium diffusion extracellular to periplasm
   Sodium [extracellular space] <=> Sodium [periplasm]

237. Sodium Proton Antiporter (H:Na Is 1:1), periplasmatic
   H+ [periplasm] + Sodium [cytosol] <=> H+ [cytosol] + Sodium [periplasm]

238. Transport of Ammonium ion, periplasmatic
   Ammonium [periplasm] <=> Ammonium [cytosol]

239. Ammonium diffusion extracellular to periplasm
   Ammonium [extracellular space] <=> Ammonium [periplasm]

240. nickel diffusion extracellular to periplasm
   nickel [extracellular space] <=> nickel [periplasm]

241. nickel transport via ABC system, periplasmatic
   ATP [cytosol] + H2O [cytosol] + nickel [periplasm] => ADP [cytosol] + H+ [cytosol] + nickel [cytosol] + phosphate [cytosol]

242. NMN diffusion extracellular to periplasm
   NMN [extracellular space] <=> NMN [periplasm]

243. NMN permease, periplasmatic
   NMN [periplasm] => NMN [cytosol]

244. Nitrite diffusion extracellular to periplasm
   Nitrite [extracellular space] <=> Nitrite [periplasm]

245. nitrite transport in via proton symport, irreversible, periplasmatic
   H+ [periplasm] + Nitrite [periplasm] => H+ [cytosol] + Nitrite [cytosol]

246. Nitrate diffusion extracellular to periplasm
   Nitrate [extracellular space] <=> Nitrate [periplasm]

247. nitrate transport in via proton symport, periplasmatic
   H+ [periplasm] + Nitrate [periplasm] => H+ [cytosol] + Nitrate [cytosol]

248. O2 transport in via diffusion, periplasmatic
   O2 [periplasm] => O2 [cytosol]

249. O2 diffusion extracellular to periplasm
   O2 [extracellular space] <=> O2 [periplasm]

250. octadecanoate (n-C18:0) diffusion extracellular to periplasm
   octadecanoate (n-C18:0) [extracellular space] <=> octadecanoate (n-C18:0) [periplasm]

251. Octadecanoate transport via proton symport, periplasmatic
   H+ [periplasm] + octadecanoate (n-C18:0) [periplasm] => H+ [cytosol] + octadecanoate (n-C18:0) [cytosol]

252. Oxalate secretion by diffusion, periplasmatic
   oxalate(2-) [cytosol] => oxalate(2-) [periplasm]

253. oxalate(2-) diffusion extracellular to periplasm
   oxalate(2-) [extracellular space] <=> oxalate(2-) [periplasm]

254. Lead diffusion extracellular to periplasm
   Lead [extracellular space] <=> Lead [periplasm]

255. Lead (Pb+2) ABC transporter, periplasmatic
   ATP [cytosol] + H2O [cytosol] + Lead [cytosol] => ADP [cytosol] + H+ [cytosol] + Lead [periplasm] + phosphate [cytosol]

256. p-Cresol diffusion extracellular to periplasm
   p-Cresol [extracellular space] <=> p-Cresol [periplasm]

257. p-cresol transport via proton symport, periplasmatic
   H+ [periplasm] + p-Cresol [periplasm] <=> H+ [cytosol] + p-Cresol [cytosol]

258. Protoheme diffusion extracellular to periplasm
   Protoheme [extracellular space] <=> Protoheme [periplasm]

259. Heme transport via ABC system, periplasmatic
   ATP [cytosol] + H2O [cytosol] + Protoheme [periplasm] => ADP [cytosol] + H+ [cytosol] + Protoheme [cytosol] + phosphate [cytosol]

260. L-phenylalanine diffusion extracellular to periplasm
   L-phenylalanine [extracellular space] <=> L-phenylalanine [periplasm]

261. L-phenylalanine transport via proton symport, periplasmatic
   H+ [periplasm] + L-phenylalanine [periplasm] => H+ [cytosol] + L-phenylalanine [cytosol]

262. Transport of L-Phenylalanine  via Diffusion, periplasmatic
   L-phenylalanine [periplasm] <=> L-phenylalanine [cytosol]

263. Pimelate diffusion extracellular to periplasm
   Pimelate [extracellular space] <=> Pimelate [periplasm]

264. pimelate transport via diffusion, reversible, periplasmatic
   Pimelate [periplasm] <=> Pimelate [cytosol]

265. phosphate transport via ABC system, periplasmatic
   ATP [cytosol] + H2O [cytosol] + phosphate [periplasm] => ADP [cytosol] + H+ [cytosol] + 2 phosphate [cytosol]

266. PIt6b irreversible, periplasmatic
   H+ [periplasm] + phosphate [periplasm] => H+ [cytosol] + phosphate [cytosol]

267. PIt7ir, periplasmatic
   3 Sodium [periplasm] + phosphate [periplasm] => 3 Sodium [cytosol] + phosphate [cytosol]

268. hydrogenphosphate diffusion extracellular to periplasm
   phosphate [extracellular space] <=> phosphate [periplasm]

269. (R)-Pantothenate diffusion extracellular to periplasm
   (R)-Pantothenate [extracellular space] <=> (R)-Pantothenate [periplasm]

270. Pantothenate sodium symporter, periplasmatic
   Sodium [periplasm] + (R)-Pantothenate [periplasm] => Sodium [cytosol] + (R)-Pantothenate [cytosol]

271. Diphosphate exporter, periplasmatic
   Diphosphate [cytosol] => Diphosphate [periplasm]

272. Diphosphate diffusion extracellular to periplasm
   Diphosphate [extracellular space] <=> Diphosphate [periplasm]

273. Phenylpropanoate diffusion extracellular to periplasm
   Phenylpropanoate [extracellular space] <=> Phenylpropanoate [periplasm]

274. 3-phenylpropionate transport via proton symport, reversible, periplasmatic
   H+ [periplasm] + Phenylpropanoate [periplasm] <=> H+ [cytosol] + Phenylpropanoate [cytosol]

275. L-proline diffusion extracellular to periplasm
   L-proline [extracellular space] <=> L-proline [periplasm]

276. Transport of Proline via Pat4, periplasmatic
   L-proline [periplasm] <=> L-proline [cytosol]

277. L-proline transport via ABC system, periplasmatic
   ATP [cytosol] + H2O [cytosol] + L-proline [periplasm] => ADP [cytosol] + H+ [cytosol] + phosphate [cytosol] + L-proline [cytosol]

278. L proline transport in via proton symport, periplasmatic
   H+ [periplasm] + L-proline [periplasm] => H+ [cytosol] + L-proline [cytosol]

279. Na+/Proline-L Symporter, periplasmatic
   Sodium [periplasm] + L-proline [periplasm] => Sodium [cytosol] + L-proline [cytosol]

280. Putrescine diffusion extracellular to periplasm
   Putrescine [extracellular space] <=> Putrescine [periplasm]

281. Putrescine-ABC transport, periplasmatic, EC 3.6.3.31
   ATP [cytosol] + H2O [cytosol] + Putrescine [periplasm] => ADP [cytosol] + H+ [cytosol] + phosphate [cytosol] + Putrescine [cytosol]

282. putrescine transport in via proton symport, periplasmatic
   H+ [periplasm] + Putrescine [periplasm] => H+ [cytosol] + Putrescine [cytosol]

283. R406 diffusion extracellular to periplasm
   R406 [extracellular space] <=> R406 [periplasm]

284. R788 (Fostamatinib) diffusion extracellular to periplasm
   R788 (Fostamatinib) [extracellular space] <=> R788 (Fostamatinib) [periplasm]

285. D-ribose diffusion extracellular to periplasm
   D-ribose [extracellular space] <=> D-ribose [periplasm]

286. D-ribose transport via ABC system, periplasmatic, EC 3.6.3.17
   ATP [cytosol] + H2O [cytosol] + D-ribose [periplasm] => ADP [cytosol] + H+ [cytosol] + phosphate [cytosol] + D-ribose [cytosol]

287. D-ribose transport out via ABC system, periplasmatic
   ATP [cytosol] + H2O [cytosol] + D-ribose [cytosol] => ADP [cytosol] + H+ [cytosol] + phosphate [cytosol] + D-ribose [periplasm]

288. Salicin diffusion extracellular to periplasm
   Salicin [extracellular space] <=> Salicin [periplasm]

289. salicin transport via PEP:Pyr PTS, periplasmatic
   Phosphoenolpyruvate [cytosol] + Salicin [periplasm] => Pyruvate [cytosol] + Salicin 6-phosphate [cytosol]

290. D-glucitol diffusion extracellular to periplasm
   D-glucitol [extracellular space] <=> D-glucitol [periplasm]

291. D sorbitol transport via PEPPyr PTS, periplasmatic
   Phosphoenolpyruvate [cytosol] + D-glucitol [periplasm] => Pyruvate [cytosol] + D-Sorbitol 6-phosphate [cytosol]

292. D-serine diffusion extracellular to periplasm
   D-serine [extracellular space] <=> D-serine [periplasm]

293. d_Serine transport via proton symport, periplasmatic
   H+ [periplasm] + D-serine [periplasm] <=> H+ [cytosol] + D-serine [cytosol]

294. L-serine diffusion extracellular to periplasm
   L-serine [extracellular space] <=> L-serine [periplasm]

295. Major Facilitator (Mfs) Tcdb:2.A.18.8.1, periplasmatic
   H+ [periplasm] + L-serine [periplasm] => H+ [cytosol] + L-serine [cytosol]

296. Major Facilitator (Mfs) Tcdb:2.A.1.44.1, periplasmatic
   L-serine [periplasm] <=> L-serine [cytosol]

297. Siroheme diffusion extracellular to periplasm
   Siroheme [extracellular space] <=> Siroheme [periplasm]

298. Siroheme transport via ABC system, periplasmatic
   ATP [cytosol] + H2O [cytosol] + Siroheme [periplasm] => ADP [cytosol] + H+ [cytosol] + phosphate [cytosol] + Siroheme [cytosol]

299. sulfate diffusion extracellular to periplasm
   sulfate [extracellular space] <=> sulfate [periplasm]

300. sulfate transport in via proton symport, periplasmatic
   H+ [periplasm] + sulfate [periplasm] <=> H+ [cytosol] + sulfate [cytosol]

301. sulfate transport via ABC system, periplasmatic, EC 3.6.3.25
   ATP [cytosol] + H2O [cytosol] + sulfate [periplasm] => ADP [cytosol] + H+ [cytosol] + phosphate [cytosol] + sulfate [cytosol]

302. Spermidine diffusion extracellular to periplasm
   Spermidine [extracellular space] <=> Spermidine [periplasm]

303. spermidine transport via ABC system, periplasmatic, EC 3.6.3.31
   ATP [cytosol] + H2O [cytosol] + Spermidine [periplasm] => ADP [cytosol] + H+ [cytosol] + phosphate [cytosol] + Spermidine [cytosol]

304. Sucrose diffusion extracellular to periplasm
   Sucrose [extracellular space] <=> Sucrose [periplasm]

305. sucrose transport via PEP:Pyr PTS, periplasmatic
   Phosphoenolpyruvate [cytosol] + Sucrose [periplasm] => Pyruvate [cytosol] + Sucrose 6-phosphate [cytosol]

306. Taurine diffusion extracellular to periplasm
   Taurine [extracellular space] <=> Taurine [periplasm]

307. taurine transport via ABC system, periplasmatic, EC 3.6.3.36
   ATP [cytosol] + H2O [cytosol] + Taurine [periplasm] => ADP [cytosol] + H+ [cytosol] + phosphate [cytosol] + Taurine [cytosol]

308. Taurocholate diffusion extracellular to periplasm
   taurocholate [extracellular space] <=> taurocholate [periplasm]

309. taurochenodeoxycholate diffusion extracellular to periplasm
   taurochenodeoxycholate [extracellular space] <=> taurochenodeoxycholate [periplasm]

310. Taurodeoxycholic acid diffusion extracellular to periplasm
   Taurodeoxycholic acid [extracellular space] <=> Taurodeoxycholic acid [periplasm]

311. Thiamin diffusion extracellular to periplasm
   Thiamin [extracellular space] <=> Thiamin [periplasm]

312. thiamine transport via ABC system, periplasmatic
   ATP [cytosol] + H2O [cytosol] + Thiamin [periplasm] => ADP [cytosol] + H+ [cytosol] + phosphate [cytosol] + Thiamin [cytosol]

313. L-threonine diffusion extracellular to periplasm
   L-threonine [extracellular space] <=> L-threonine [periplasm]

314. L-threonine reversible transport via proton symport, periplasmatic
   H+ [periplasm] + L-threonine [periplasm] <=> H+ [cytosol] + L-threonine [cytosol]

315. Trimethylamine N-oxide diffusion extracellular to periplasm
   Trimethylamine N-oxide [extracellular space] <=> Trimethylamine N-oxide [periplasm]

316. trimethylamine diffusion extracellular to periplasm
   trimethylamine [extracellular space] <=> trimethylamine [periplasm]

317. Trehalose diffusion extracellular to periplasm
   Trehalose [extracellular space] <=> Trehalose [periplasm]

318. trehalose transport via PEP:Pyr PTS, periplasmatic, EC 2.7.1.69
   Phosphoenolpyruvate [cytosol] + Trehalose [periplasm] => Pyruvate [cytosol] + alpha,alpha-Trehalose 6-phosphate [cytosol]

319. L-tryptophan diffusion extracellular to periplasm
   L-tryptophan [extracellular space] <=> L-tryptophan [periplasm]

320. L-tryptophan reversible transport via proton symport, periplasmatic
   H+ [periplasm] + L-tryptophan [periplasm] <=> H+ [cytosol] + L-tryptophan [cytosol]

321. thiosulfate(2-) diffusion extracellular to periplasm
   thiosulfate(2-) [extracellular space] <=> thiosulfate(2-) [periplasm]

322. thiosulfate transport via ABC system, periplasmatic, EC 3.6.3.25
   ATP [cytosol] + H2O [cytosol] + thiosulfate(2-) [periplasm] => ADP [cytosol] + H+ [cytosol] + phosphate [cytosol] + thiosulfate(2-) [cytosol]

323. tetradecanoate (n-C14:0) diffusion extracellular to periplasm
   tetradecanoate (n-C14:0) [extracellular space] <=> tetradecanoate (n-C14:0) [periplasm]

324. Tetradecanoate transport via proton symport, periplasmatic
   H+ [periplasm] + tetradecanoate (n-C14:0) [periplasm] => H+ [cytosol] + tetradecanoate (n-C14:0) [cytosol]

325. L-tyrosine diffusion extracellular to periplasm
   L-tyrosine [extracellular space] <=> L-tyrosine [periplasm]

326. L-tyrosine reversible transport via proton symport, periplasmatic
   H+ [periplasm] + L-tyrosine [periplasm] <=> H+ [cytosol] + L-tyrosine [cytosol]

327. uracil diffusion extracellular to periplasm
   uracil [extracellular space] <=> uracil [periplasm]

328. uracil transport in via proton symport, periplasmatic
   H+ [periplasm] + uracil [periplasm] => H+ [cytosol] + uracil [cytosol]

329. Urea diffusion extracellular to periplasm
   Urea [extracellular space] <=> Urea [periplasm]

330. Urea Transport via Facilitate Diffusion, periplasmatic
   Urea [periplasm] <=> Urea [cytosol]

331. L-valine diffusion extracellular to periplasm
   L-valine [extracellular space] <=> L-valine [periplasm]

332. L-valine transport via ABC system, periplasmatic
   ATP [cytosol] + H2O [cytosol] + L-valine [periplasm] => ADP [cytosol] + H+ [cytosol] + phosphate [cytosol] + L-valine [cytosol]

333. L-valine reversible transport via proton symport, periplasmatic
   H+ [periplasm] + L-valine [periplasm] <=> H+ [cytosol] + L-valine [cytosol]

334. L-Valine Transport in via Sodium Symport, periplasmatic
   Sodium [periplasm] + L-valine [periplasm] => Sodium [cytosol] + L-valine [cytosol]

335. Xanthine diffusion extracellular to periplasm
   Xanthine [extracellular space] <=> Xanthine [periplasm]

336. xanthine transport in via proton symport, periplasmatic
   H+ [periplasm] + Xanthine [periplasm] => H+ [cytosol] + Xanthine [cytosol]

337. aldehydo-D-xylose diffusion extracellular to periplasm
   aldehydo-D-xylose [extracellular space] <=> aldehydo-D-xylose [periplasm]

338. D-xylose transport via ABC system, periplasmatic
   ATP [cytosol] + H2O [cytosol] + aldehydo-D-xylose [periplasm] => ADP [cytosol] + H+ [cytosol] + phosphate [cytosol] + aldehydo-D-xylose [cytosol]

339. D-Xylose Reversible Transport, periplasmatic
   aldehydo-D-xylose [periplasm] <=> aldehydo-D-xylose [cytosol]

Subsystem: Transport, periplasmatic